# Cardiolipin Biosynthesis CL(17:0/17:0/17:0/17:0) (SMP0669692)

Organism: Escherichia coli (strain UTI89 / UPEC)
Category: Metabolite Pathway / Metabolic
Propagated by homology from SMP0631144

## Summary
Phospholipids are membrane components in E. coli. The major phospholipids of E. coli are phosphatidylethanolamine, phosphatidylglycerol, and cardiolipin. All phospholipids contain sn-glycerol-3-phosphate esterified with fatty acids at the sn-1 and sn-2 positions. The reaction starts from a glycerone phosphate (dihydroxyacetone phosphate) produced in glycolysis. The glycerone phosphate is transformed into an sn-glycerol 3-phosphate (glycerol 3 phosphate) by NADPH-driven glycerol-3-phosphate dehydrogenase. sn-Glycerol 3-phosphate is transformed to a 1-acyl-sn-glycerol 3-phosphate (lysophosphatidic acid). This can be achieved by an sn-glycerol-3-phosphate acyltransferase that interacts either with a long-chain acyl-CoA or with an acyl-[acp]. The 1-acyl-sn-glycerol 3-phosphate is transformed into a 1,2-diacyl-sn-glycerol 3-phosphate (phosphatidic acid) through a 1-acylglycerol-3-phosphate O-acyltransferase. This compound is then converted into a CPD-diacylglycerol through a CTP phosphatidate cytididyltransferase. CPD-diacylglycerol can be transformed either into an L-1-phosphatidylserine or an L-1-phosphatidylglycerol-phosphate through a phosphatidylserine synthase or a phosphatidylglycerophosphate synthase, respectively. The L-1-phosphatidylserine transforms into L-1-phosphatidylethanolamine through a phosphatidylserine decarboxylase. On the other hand, L-1-phosphatidylglycerol-phosphate gets transformed into an L-1-phosphatidyl-glycerol through a phosphatidylglycerophosphatase. These 2 products combine to produce a cardiolipin and an ethanolamine. The L-1 phosphatidyl-glycerol can also interact with cardiolipin synthase resulting in a glycerol and a cardiolipin.

## References
PMID 16585510